A KEGG organism pathway
Organism: Escherichia coli O44:H18 042 (EAEC) (Prokaryotes > Bacteria > Enterobacteria > Escherichia) (part 1 of 3)
Projected from a reference pathway through KEGG orthologs, so not all of it need apply to this organism.

[Reaction sequence 1]
1) L-Glutamate <=> L-Glutamyl-tRNA(Glu). tRNA(Glu) + L-Glutamate + ATP <=> L-Glutamyl-tRNA(Glu) + Diphosphate + AMP (R05578, EC 6.1.1.17). Catalysed by glutamyl-tRNA synthetase: gltX (EC042_2616).
2) L-Glutamyl-tRNA(Glu) <=> (S)-4-Amino-5-oxopentanoate. L-Glutamyl-tRNA(Glu) + NADPH + H+ <=> (S)-4-Amino-5-oxopentanoate + tRNA(Glu) + NADP+ (R04109, EC 1.2.1.70). Catalysed by glutamyl-tRNA reductase: hemA (EC042_1267).
3) (S)-4-Amino-5-oxopentanoate <=> 5-Aminolevulinate. 5-Aminolevulinate <=> (S)-4-Amino-5-oxopentanoate (R02272, EC 5.4.3.8). Catalysed by glutamate-1-semialdehyde 2,1-aminomutase: hemL (EC042_0154).
4) 5-Aminolevulinate <=> Porphobilinogen. 2 5-Aminolevulinate <=> Porphobilinogen + 2 H2O (R00036, EC 4.2.1.24). Catalysed by porphobilinogen synthase: hemB (EC042_0403).
5) Porphobilinogen <=> Hydroxymethylbilane. 4 Porphobilinogen + H2O <=> Hydroxymethylbilane + 4 Ammonia (R00084, EC 2.5.1.61). Catalysed by hydroxymethylbilane synthase: hemC (EC042_4180).
6) Hydroxymethylbilane <=> Uroporphyrinogen III. Hydroxymethylbilane <=> Uroporphyrinogen III + H2O (R03165, EC 4.2.1.75). Catalysed by uroporphyrinogen-III synthase: hemD (EC042_4179).
7) Uroporphyrinogen III <=> Coproporphyrinogen III. Uroporphyrinogen III <=> Coproporphyrinogen III + 4 CO2 (R03197, EC 4.1.1.37). Catalysed by uroporphyrinogen decarboxylase: hemE (EC042_4364).
8) Coproporphyrinogen III <=> Protoporphyrinogen IX. Coproporphyrinogen III + Oxygen <=> Protoporphyrinogen IX + 2 CO2 + 2 H2O (R03220, EC 1.3.3.3). Catalysed by coproporphyrinogen III oxidase: hemF (EC042_2644). Alternatively: Coproporphyrinogen III + 2 S-Adenosyl-L-methionine <=> Protoporphyrinogen IX + 2 CO2 + 2 L-Methionine + 2 5'-Deoxyadenosine (R06895, EC 1.3.98.3). Catalysed by oxygen-independent coproporphyrinogen III oxidase: hemN (EC042_4240).
9) Protoporphyrinogen IX <=> Protoporphyrin. Protoporphyrinogen IX + 3 Quinone <=> Protoporphyrin + 3 Hydroquinone (R09489, EC 1.3.5.3). Catalysed by menaquinone-dependent protoporphyrinogen oxidase: hemG (EC042_4228).
10) Protoporphyrin <=> Heme. Protoporphyrin + Fe2+ <=> Heme + 2 H+ (R00310, EC 4.98.1.1). Catalysed by protoporphyrin/coproporphyrin ferrochelatase: hemH (EC042_0513).

[Reaction sequence 2]
1) Pyruvate <=> (S)-2-Acetolactate. (S)-2-Acetolactate + CO2 <=> 2 Pyruvate (R00226, EC 2.2.1.6). Catalysed by acetolactate synthase I/II/III large subunit: ilvI (EC042_0079), ilvB (EC042_4026), ilvG (EC042_4146); acetolactate synthase I/III small subunit: ilvH (EC042_0080), ilvN (EC042_4025), EC042_4756A; acetolactate synthase II small subunit: ilvM (EC042_4147).
2) (S)-2-Acetolactate <=> 3-Hydroxy-3-methyl-2-oxobutanoic acid (R05071, EC 1.1.1.86). Catalysed by ketol-acid reductoisomerase: ilvC (EC042_4152).
3) 3-Hydroxy-3-methyl-2-oxobutanoic acid <=> (R)-2,3-Dihydroxy-3-methylbutanoate. (R)-2,3-Dihydroxy-3-methylbutanoate + NADP+ <=> 3-Hydroxy-3-methyl-2-oxobutanoic acid + NADPH + H+ (R04440, EC 1.1.1.86). Catalysed by ketol-acid reductoisomerase: ilvC.
Alternative to steps 2-3: (S)-2-Acetolactate => (R)-2,3-Dihydroxy-3-methylbutanoate. (R)-2,3-Dihydroxy-3-methylbutanoate + NADP+ <=> (S)-2-Acetolactate + NADPH + H+ (R04439, EC 1.1.1.86). Catalysed by ketol-acid reductoisomerase: ilvC.
4) (R)-2,3-Dihydroxy-3-methylbutanoate <=> 3-Methyl-2-oxobutanoic acid. (R)-2,3-Dihydroxy-3-methylbutanoate <=> 3-Methyl-2-oxobutanoic acid + H2O (R04441, EC 4.2.1.9). Catalysed by dihydroxy-acid dehydratase: ilvD (EC042_4149).
5) 3-Methyl-2-oxobutanoic acid <=> L-Valine. L-Valine + 2-Oxoglutarate <=> 3-Methyl-2-oxobutanoic acid + L-Glutamate (R01214, EC 2.6.1.42). Catalysed by branched-chain amino acid aminotransferase: ilvE (EC042_4148).
6) New starting compound: 2-Oxobutanoate <=> (S)-2-Aceto-2-hydroxybutanoate. Pyruvate + 2-Oxobutanoate <=> (S)-2-Aceto-2-hydroxybutanoate + CO2 (R08648, EC 2.2.1.6). Catalysed by acetolactate synthase I/II/III large subunit: ilvI, ilvB, ilvG; acetolactate synthase I/III small subunit: ilvH, ilvN, EC042_4756A; acetolactate synthase II small subunit: ilvM.
7) (S)-2-Aceto-2-hydroxybutanoate <=> (R)-3-Hydroxy-3-methyl-2-oxopentanoate (R05069, EC 1.1.1.86). Catalysed by ketol-acid reductoisomerase: ilvC.
8) (R)-3-Hydroxy-3-methyl-2-oxopentanoate <=> (R)-2,3-Dihydroxy-3-methylpentanoate. (R)-2,3-Dihydroxy-3-methylpentanoate + NADP+ <=> (R)-3-Hydroxy-3-methyl-2-oxopentanoate + NADPH + H+ (R05068, EC 1.1.1.86). Catalysed by ketol-acid reductoisomerase: ilvC.
9) (R)-2,3-Dihydroxy-3-methylpentanoate <=> (S)-3-Methyl-2-oxopentanoic acid. (R)-2,3-Dihydroxy-3-methylpentanoate <=> (S)-3-Methyl-2-oxopentanoic acid + H2O (R05070, EC 4.2.1.9). Catalysed by dihydroxy-acid dehydratase: ilvD.
10) (S)-3-Methyl-2-oxopentanoic acid <=> L-Isoleucine. L-Isoleucine + 2-Oxoglutarate <=> (S)-3-Methyl-2-oxopentanoic acid + L-Glutamate (R02199, EC 2.6.1.42). Catalysed by branched-chain amino acid aminotransferase: ilvE.

[Reaction sequence 3]
1) 5-Phospho-alpha-D-ribose 1-diphosphate <=> 1-(5-Phospho-D-ribosyl)-ATP. 1-(5-Phospho-D-ribosyl)-ATP + Diphosphate <=> ATP + 5-Phospho-alpha-D-ribose 1-diphosphate (R01071, EC 2.4.2.17). Catalysed by ATP phosphoribosyltransferase: hisG (EC042_2262).
2) 1-(5-Phospho-D-ribosyl)-ATP <=> Phosphoribosyl-AMP. 1-(5-Phospho-D-ribosyl)-ATP + H2O <=> Phosphoribosyl-AMP + Diphosphate (R04035, EC 3.6.1.31). Catalysed by phosphoribosyl-AMP cyclohydrolase / phosphoribosyl-ATP pyrophosphohydrolase: hisI (EC042_2269).
3) Phosphoribosyl-AMP <=> 5-(5-Phospho-D-ribosylaminoformimino)-1-(5-phosphoribosyl)-imidazole-4-carboxamide. Phosphoribosyl-AMP + H2O <=> 5-(5-Phospho-D-ribosylaminoformimino)-1-(5-phosphoribosyl)-imidazole-4-carboxamide (R04037, EC 3.5.4.19). Catalysed by phosphoribosyl-AMP cyclohydrolase / phosphoribosyl-ATP pyrophosphohydrolase: hisI.
4) 5-(5-Phospho-D-ribosylaminoformimino)-1-(5-phosphoribosyl)-imidazole-4-carboxamide <=> N-(5'-Phospho-D-1'-ribulosylformimino)-5-amino-1-(5''-phospho-D-ribosyl)-4-imidazolecarboxamide (R04640, EC 5.3.1.16). Catalysed by phosphoribosylformimino-5-aminoimidazole carboxamide ribotide isomerase: hisA (EC042_2267).
5) N-(5'-Phospho-D-1'-ribulosylformimino)-5-amino-1-(5''-phospho-D-ribosyl)-4-imidazolecarboxamide <=> D-erythro-1-(Imidazol-4-yl)glycerol 3-phosphate. N-(5'-Phospho-D-1'-ribulosylformimino)-5-amino-1-(5''-phospho-D-ribosyl)-4-imidazolecarboxamide + L-Glutamine <=> D-erythro-1-(Imidazol-4-yl)glycerol 3-phosphate + 1-(5'-Phosphoribosyl)-5-amino-4-imidazolecarboxamide + L-Glutamate (R04558, EC 4.3.2.10). Catalysed by imidazole glycerol-phosphate synthase subunit HisF: hisF (EC042_2268); imidazole glycerol-phosphate synthase subunit HisH: hisH (EC042_2266).
6) D-erythro-1-(Imidazol-4-yl)glycerol 3-phosphate <=> 3-(Imidazol-4-yl)-2-oxopropyl phosphate. D-erythro-1-(Imidazol-4-yl)glycerol 3-phosphate <=> 3-(Imidazol-4-yl)-2-oxopropyl phosphate + H2O (R03457, EC 4.2.1.19). Catalysed by imidazoleglycerol-phosphate dehydratase / histidinol-phosphatase: hisB (EC042_2265).
7) 3-(Imidazol-4-yl)-2-oxopropyl phosphate <=> L-Histidinol phosphate. L-Histidinol phosphate + 2-Oxoglutarate <=> 3-(Imidazol-4-yl)-2-oxopropyl phosphate + L-Glutamate (R03243, EC 2.6.1.9). Catalysed by histidinol-phosphate aminotransferase: hisC (EC042_2264).
8) L-Histidinol phosphate <=> L-Histidinol. L-Histidinol phosphate + H2O <=> L-Histidinol + Orthophosphate (R03013, EC 3.1.3.15). Catalysed by imidazoleglycerol-phosphate dehydratase / histidinol-phosphatase: hisB.
9) L-Histidinol <=> L-Histidinal. L-Histidinol + NAD+ <=> L-Histidinal + NADH + H+ (R03012, EC 1.1.1.23). Catalysed by histidinol dehydrogenase: hisD (EC042_2263).
10) L-Histidinal <=> L-Histidine. L-Histidinal + H2O + NAD+ <=> L-Histidine + NADH + H+ (R01163, EC 1.1.1.23). Catalysed by histidinol dehydrogenase: hisD.

[Reaction sequence 4]
1) GTP <=> 2,5-Diamino-6-(5-phospho-D-ribosylamino)pyrimidin-4(3H)-one. GTP + 4 H2O <=> Formate + 2,5-Diamino-6-(5-phospho-D-ribosylamino)pyrimidin-4(3H)-one + 2 Orthophosphate (R00425, EC 3.5.4.25). Catalysed by GTP cyclohydrolase II: ribA (EC042_1402).
2) 2,5-Diamino-6-(5-phospho-D-ribosylamino)pyrimidin-4(3H)-one <=> 5-Amino-6-(5'-phosphoribosylamino)uracil. 2,5-Diamino-6-(5-phospho-D-ribosylamino)pyrimidin-4(3H)-one + H2O <=> 5-Amino-6-(5'-phosphoribosylamino)uracil + Ammonia (R03459, EC 3.5.4.26). Catalysed by diaminohydroxyphosphoribosylaminopyrimidine deaminase / 5-amino-6-(5-phosphoribosylamino)uracil reductase: ribD (EC042_0449).
3) 5-Amino-6-(5'-phosphoribosylamino)uracil <=> 5-Amino-6-(5'-phospho-D-ribitylamino)uracil. 5-Amino-6-(5'-phospho-D-ribitylamino)uracil + NADP+ <=> 5-Amino-6-(5'-phosphoribosylamino)uracil + NADPH + H+ (R03458, EC 1.1.1.193). Catalysed by diaminohydroxyphosphoribosylaminopyrimidine deaminase / 5-amino-6-(5-phosphoribosylamino)uracil reductase: ribD.
4) 5-Amino-6-(5'-phospho-D-ribitylamino)uracil <=> 5-Amino-6-(1-D-ribitylamino)uracil. 5-Amino-6-(5'-phospho-D-ribitylamino)uracil + H2O <=> 5-Amino-6-(1-D-ribitylamino)uracil + Orthophosphate (R07280, EC 3.1.3.104). Catalysed by FMN hydrolase / 5-amino-6-(5-phospho-D-ribitylamino)uracil phosphatase: EC042_0935; FMN hydrolase / 5-amino-6-(5-phospho-D-ribitylamino)uracil phosphatase: EC042_4192.
5) New starting compound: D-Ribulose 5-phosphate <=> L-3,4-Dihydroxybutan-2-one 4-phosphate. D-Ribulose 5-phosphate <=> L-3,4-Dihydroxybutan-2-one 4-phosphate + Formate (R07281, EC 4.1.99.12). Catalysed by 3,4-dihydroxy 2-butanone 4-phosphate synthase: ribB (EC042_3339).
6) 5-Amino-6-(1-D-ribitylamino)uracil + L-3,4-Dihydroxybutan-2-one 4-phosphate <=> 6,7-Dimethyl-8-(D-ribityl)lumazine. 5-Amino-6-(1-D-ribitylamino)uracil + L-3,4-Dihydroxybutan-2-one 4-phosphate <=> 6,7-Dimethyl-8-(D-ribityl)lumazine + 2 H2O + Orthophosphate (R04457, EC 2.5.1.78). Catalysed by 6,7-dimethyl-8-ribityllumazine synthase: ribH (EC042_0450).
7) 6,7-Dimethyl-8-(D-ribityl)lumazine <=> Riboflavin. 2 6,7-Dimethyl-8-(D-ribityl)lumazine <=> Riboflavin + 5-Amino-6-(1-D-ribitylamino)uracil (R00066, EC 2.5.1.9). Catalysed by riboflavin synthase: ribE (EC042_1831).
8) Riboflavin <=> FMN. ATP + Riboflavin <=> ADP + FMN (R00549, EC 2.7.1.26). Catalysed by riboflavin kinase / FMN adenylyltransferase: ribF (EC042_0027).
9) FMN <=> FAD. ATP + FMN <=> Diphosphate + FAD (R00161, EC 2.7.7.2). Catalysed by riboflavin kinase / FMN adenylyltransferase: ribF.

[Reaction sequence 5]
1) Chorismate <=> 4-Hydroxybenzoate. 4-Hydroxybenzoate + Pyruvate <=> Chorismate (R01302, EC 4.1.3.40). Catalysed by chorismate lyase: ubiC (EC042_4408).
2) 4-Hydroxybenzoate + all-trans-Polyprenyl diphosphate <=> 4-Hydroxy-3-polyprenylbenzoate. all-trans-Polyprenyl diphosphate + 4-Hydroxybenzoate <=> 4-Hydroxy-3-polyprenylbenzoate + Diphosphate (R05000, EC 2.5.1.39). Catalysed by 4-hydroxybenzoate polyprenyltransferase: ubiA (EC042_4409).
3) 4-Hydroxy-3-polyprenylbenzoate <=> 2-Polyprenylphenol. 2-Polyprenylphenol + CO2 <=> 4-Hydroxy-3-polyprenylbenzoate (R04985, EC 4.1.1.98). Catalysed by 4-hydroxy-3-polyprenylbenzoate decarboxylase: ubiD (EC042_4221); flavin prenyltransferase: ubiX (EC042_2552), kpdB (EC042_2933).
4) 2-Polyprenylphenol <=> 2-Polyprenyl-6-hydroxyphenol. 2-Polyprenylphenol + NADPH + H+ + Oxygen <=> 2-Polyprenyl-6-hydroxyphenol + NADP+ + H2O (R08768, EC 1.14.13.240). Catalysed by 2-polyprenylphenol 6-hydroxylase: visC (EC042_3117).
5) 2-Polyprenyl-6-hydroxyphenol <=> 2-Polyprenyl-6-methoxyphenol. 2-Polyprenyl-6-hydroxyphenol + S-Adenosyl-L-methionine <=> 2-Polyprenyl-6-methoxyphenol + S-Adenosyl-L-homocysteine (R08769, EC 2.1.1.222). Catalysed by 2-polyprenyl-6-hydroxyphenyl methylase / 3-demethylubiquinone-9 3-methyltransferase: ubiG (EC042_2472).
6) 2-Polyprenyl-6-methoxyphenol <=> 2-Methoxy-6-all-trans-polyprenyl-1,4-benzoquinol. 2-Polyprenyl-6-methoxyphenol + Oxygen <=> 2-Methoxy-6-all-trans-polyprenyl-1,4-benzoquinol + H2O (R12658, EC 1.14.13.-). Catalysed by 2-octaprenyl-6-methoxyphenol hydroxylase: ubiH (EC042_3118).
7) 2-Methoxy-6-all-trans-polyprenyl-1,4-benzoquinol <=> 5-Methoxy-2-methyl-3-(all-trans-polyprenyl)benzene-1,4-diol. S-Adenosyl-L-methionine + 2-Methoxy-6-all-trans-polyprenyl-1,4-benzoquinol <=> S-Adenosyl-L-homocysteine + 5-Methoxy-2-methyl-3-(all-trans-polyprenyl)benzene-1,4-diol (R09737, EC 2.1.1.201). Catalysed by demethylmenaquinone methyltransferase / 2-methoxy-6-polyprenyl-1,4-benzoquinol methylase: ubiE (EC042_4213).
8) 5-Methoxy-2-methyl-3-(all-trans-polyprenyl)benzene-1,4-diol <=> 3-Demethylubiquinol. 5-Methoxy-2-methyl-3-(all-trans-polyprenyl)benzene-1,4-diol + Reduced acceptor + Oxygen <=> 3-Demethylubiquinol + Acceptor + H2O (R12067, EC 1.14.99.60). Catalysed by 3-demethoxyubiquinol 3-hydroxylase: ubiF (EC042_0697).
9) 3-Demethylubiquinol <=> Ubiquinol. S-Adenosyl-L-methionine + 3-Demethylubiquinol <=> S-Adenosyl-L-homocysteine + Ubiquinol (R12657, EC 2.1.1.64). Catalysed by 2-polyprenyl-6-hydroxyphenyl methylase / 3-demethylubiquinone-9 3-methyltransferase: ubiG.

[Reaction sequence 6]
1) D-Glyceraldehyde 3-phosphate + Pyruvate <=> 1-Deoxy-D-xylulose 5-phosphate. Pyruvate + D-Glyceraldehyde 3-phosphate <=> 1-Deoxy-D-xylulose 5-phosphate + CO2 (R05636, EC 2.2.1.7). Catalysed by 1-deoxy-D-xylulose-5-phosphate synthase: dxs (EC042_0458).
2) 1-Deoxy-D-xylulose 5-phosphate <=> 2-C-Methyl-D-erythritol 4-phosphate. 2-C-Methyl-D-erythritol 4-phosphate + NADP+ <=> 1-Deoxy-D-xylulose 5-phosphate + NADPH + H+ (R05688, EC 1.1.1.267). Catalysed by 1-deoxy-D-xylulose-5-phosphate reductoisomerase: dxr (EC042_0171).
3) 2-C-Methyl-D-erythritol 4-phosphate <=> 4-(Cytidine 5'-diphospho)-2-C-methyl-D-erythritol. 2-C-Methyl-D-erythritol 4-phosphate + CTP <=> 4-(Cytidine 5'-diphospho)-2-C-methyl-D-erythritol + Diphosphate (R05633, EC 2.7.7.60). Catalysed by 2-C-methyl-D-erythritol 4-phosphate cytidylyltransferase: ispD (EC042_2941).
4) 4-(Cytidine 5'-diphospho)-2-C-methyl-D-erythritol <=> 2-Phospho-4-(cytidine 5'-diphospho)-2-C-methyl-D-erythritol. 4-(Cytidine 5'-diphospho)-2-C-methyl-D-erythritol + ATP <=> 2-Phospho-4-(cytidine 5'-diphospho)-2-C-methyl-D-erythritol + ADP (R05634, EC 2.7.1.148). Catalysed by 4-diphosphocytidyl-2-C-methyl-D-erythritol kinase: ispE (EC042_1265).
5) 2-Phospho-4-(cytidine 5'-diphospho)-2-C-methyl-D-erythritol <=> 2-C-Methyl-D-erythritol 2,4-cyclodiphosphate. 2-Phospho-4-(cytidine 5'-diphospho)-2-C-methyl-D-erythritol <=> 2-C-Methyl-D-erythritol 2,4-cyclodiphosphate + CMP (R05637, EC 4.6.1.12). Catalysed by 2-C-methyl-D-erythritol 2,4-cyclodiphosphate synthase: ispF (EC042_2940).
6) 2-C-Methyl-D-erythritol 2,4-cyclodiphosphate <=> 1-Hydroxy-2-methyl-2-butenyl 4-diphosphate. 2-C-Methyl-D-erythritol 2,4-cyclodiphosphate + 2 Reduced ferredoxin <=> 1-Hydroxy-2-methyl-2-butenyl 4-diphosphate + H2O + 2 Oxidized ferredoxin (R08689, EC 1.17.7.1). Catalysed by (E)-4-hydroxy-3-methylbut-2-enyl-diphosphate synthase: ispG (EC042_2719). Alternatively: 1-Hydroxy-2-methyl-2-butenyl 4-diphosphate + H2O + Oxidized flavodoxin <=> 2-C-Methyl-D-erythritol 2,4-cyclodiphosphate + Reduced flavodoxin (R10859, EC 1.17.7.3). Catalysed by (E)-4-hydroxy-3-methylbut-2-enyl-diphosphate synthase: ispG.
7) 1-Hydroxy-2-methyl-2-butenyl 4-diphosphate <=> Isopentenyl diphosphate. 1-Hydroxy-2-methyl-2-butenyl 4-diphosphate + 2 Reduced ferredoxin + 2 H+ <=> Isopentenyl diphosphate + 2 Oxidized ferredoxin + H2O (R05884, EC 1.17.7.4). Catalysed by 4-hydroxy-3-methylbut-2-en-1-yl diphosphate reductase: ispH (EC042_0031).
8) Isopentenyl diphosphate <=> Dimethylallyl diphosphate (R01123, EC 5.3.3.2). Catalysed by isopentenyl-diphosphate Delta-isomerase: idi (EC042_3100), EC042_pAA004.

[Reaction sequence 7]
1) L-Glutamyl-tRNA(Glu) <=> (S)-4-Amino-5-oxopentanoate. Reaction R04109 (hemA), as in step 2 of reaction sequence 1.
2) (S)-4-Amino-5-oxopentanoate <=> 5-Aminolevulinate. Reaction R02272 (hemL), as in step 3 of reaction sequence 1.
3) 5-Aminolevulinate <=> Porphobilinogen. Reaction R00036 (hemB), as in step 4 of reaction sequence 1.
4) Porphobilinogen <=> Hydroxymethylbilane. Reaction R00084 (hemC), as in step 5 of reaction sequence 1.
5) Hydroxymethylbilane <=> Uroporphyrinogen III. Reaction R03165 (hemD), as in step 6 of reaction sequence 1.
6) Uroporphyrinogen III <=> Precorrin 2. 2 S-Adenosyl-L-methionine + Uroporphyrinogen III <=> 2 S-Adenosyl-L-homocysteine + Precorrin 2 (R03194, EC 2.1.1.107). Catalysed by uroporphyrin-III C-methyltransferase / precorrin-2 dehydrogenase / sirohydrochlorin ferrochelatase: cysG (EC042_3630); uroporphyrin-III C-methyltransferase: hemX (EC042_4178).
7) Precorrin 2 <=> Sirohydrochlorin. Precorrin 2 + NAD+ <=> Sirohydrochlorin + NADH + H+ (R03947, EC 1.3.1.76). Catalysed by uroporphyrin-III C-methyltransferase / precorrin-2 dehydrogenase / sirohydrochlorin ferrochelatase: cysG.
8) Sirohydrochlorin <=> Siroheme. Siroheme + 2 H+ <=> Fe2+ + Sirohydrochlorin (R02864, EC 4.99.1.4). Catalysed by uroporphyrin-III C-methyltransferase / precorrin-2 dehydrogenase / sirohydrochlorin ferrochelatase: cysG.

[Reaction sequence 8]
1) Chorismate <=> 4-Hydroxybenzoate. Reaction R01302 (ubiC), as in step 1 of reaction sequence 5.
2) 4-Hydroxybenzoate + all-trans-Polyprenyl diphosphate <=> 4-Hydroxy-3-polyprenylbenzoate. Reaction R05000 (ubiA), as in step 2 of reaction sequence 5.
3) 4-Hydroxy-3-polyprenylbenzoate <=> 2-Polyprenylphenol. Reaction R04985 (ubiD, ubiX, kpdB), as in step 3 of reaction sequence 5.
4) 2-Polyprenylphenol <=> 2-Polyprenyl-6-hydroxyphenol. 2-Polyprenylphenol + Prephenate + Acceptor <=> 2-Polyprenyl-6-hydroxyphenol + Phenylpyruvate + CO2 + Reduced acceptor (R13439, EC 1.97.1.15). Catalysed by 2-(all-trans-polyprenyl)phenol 6-hydroxylase (prephenate) UbiU: EC042_3447; 2-(all-trans-polyprenyl)phenol 6-hydroxylase (prephenate) UbiV: EC042_3448.
5) 2-Polyprenyl-6-hydroxyphenol <=> 2-Polyprenyl-6-methoxyphenol. Reaction R08769 (ubiG), as in step 5 of reaction sequence 5.
6) 2-Polyprenyl-6-methoxyphenol <=> 2-Methoxy-6-all-trans-polyprenyl-1,4-benzoquinol. 2-Polyprenyl-6-methoxyphenol + Prephenate + Acceptor <=> 2-Methoxy-6-all-trans-polyprenyl-1,4-benzoquinol + Phenylpyruvate + CO2 + Reduced acceptor (R13440, EC 1.97.1.15). Catalysed by 2-(all-trans-polyprenyl)phenol 6-hydroxylase (prephenate) UbiU: EC042_3447; 2-(all-trans-polyprenyl)phenol 6-hydroxylase (prephenate) UbiV: EC042_3448.
7) 2-Methoxy-6-all-trans-polyprenyl-1,4-benzoquinol <=> 5-Methoxy-2-methyl-3-(all-trans-polyprenyl)benzene-1,4-diol. Reaction R09737 (ubiE), as in step 7 of reaction sequence 5.
8) 5-Methoxy-2-methyl-3-(all-trans-polyprenyl)benzene-1,4-diol <=> 3-Demethylubiquinol. 5-Methoxy-2-methyl-3-(all-trans-polyprenyl)benzene-1,4-diol + Prephenate + Acceptor <=> 3-Demethylubiquinol + Phenylpyruvate + CO2 + Reduced acceptor (R13441, EC 1.97.1.15). Catalysed by 2-(all-trans-polyprenyl)phenol 6-hydroxylase (prephenate) UbiU: EC042_3447; 2-(all-trans-polyprenyl)phenol 6-hydroxylase (prephenate) UbiV: EC042_3448.
9) 3-Demethylubiquinol <=> Ubiquinol. Reaction R12657 (ubiG), as in step 9 of reaction sequence 5.

[Reaction sequence 9]
1) Phosphoenolpyruvate + D-Erythrose 4-phosphate <=> 2-Dehydro-3-deoxy-D-arabino-heptonate 7-phosphate. Phosphoenolpyruvate + D-Erythrose 4-phosphate + H2O <=> 2-Dehydro-3-deoxy-D-arabino-heptonate 7-phosphate + Orthophosphate (R01826, EC 2.5.1.54). Catalysed by 3-deoxy-7-phosphoheptulonate synthase: aroG (EC042_0774), aroH (EC042_1871), aroF (EC042_2801).
2) 2-Dehydro-3-deoxy-D-arabino-heptonate 7-phosphate <=> 3-Dehydroquinate. 2-Dehydro-3-deoxy-D-arabino-heptonate 7-phosphate <=> 3-Dehydroquinate + Orthophosphate (R03083, EC 4.2.3.4). Catalysed by 3-dehydroquinate synthase: aroB (EC042_3650).
3) 3-Dehydroquinate <=> 3-Dehydroshikimate. 3-Dehydroquinate <=> 3-Dehydroshikimate + H2O (R03084, EC 4.2.1.10). Catalysed by 3-dehydroquinate dehydratase I: aroD (EC042_1860).
4) 3-Dehydroshikimate <=> Shikimate. Shikimate + NADP+ <=> 3-Dehydroshikimate + NADPH + H+ (R02413, EC 1.1.1.25, 1.1.1.282). Catalysed by shikimate dehydrogenase: aroE (EC042_3558); quinate/shikimate dehydrogenase: EC042_1859.
5) Shikimate <=> Shikimate 3-phosphate. ATP + Shikimate <=> ADP + Shikimate 3-phosphate (R02412, EC 2.7.1.71). Catalysed by shikimate kinase: aroL (EC042_0421), aroK (EC042_3651).
6) Shikimate 3-phosphate <=> 5-O-(1-Carboxyvinyl)-3-phosphoshikimate. Phosphoenolpyruvate + Shikimate 3-phosphate <=> Orthophosphate + 5-O-(1-Carboxyvinyl)-3-phosphoshikimate (R03460, EC 2.5.1.19). Catalysed by 3-phosphoshikimate 1-carboxyvinyltransferase: aroA (EC042_0998).
7) 5-O-(1-Carboxyvinyl)-3-phosphoshikimate <=> Chorismate. 5-O-(1-Carboxyvinyl)-3-phosphoshikimate <=> Chorismate + Orthophosphate (R01714, EC 4.2.3.5). Catalysed by chorismate synthase: aroC (EC042_2570).

[Reaction sequence 10]
1) Chorismate <=> Anthranilate. Chorismate + Ammonia <=> Anthranilate + Pyruvate + H2O (R00985, EC 4.1.3.27). Catalysed by anthranilate synthase component I: trpE (EC042_1390); anthranilate synthase/phosphoribosyltransferase: trpD (EC042_1389). Alternatively: Chorismate + L-Glutamine <=> Anthranilate + Pyruvate + L-Glutamate (R00986, EC 4.1.3.27). Catalysed by anthranilate synthase component I: trpE; anthranilate synthase/phosphoribosyltransferase: trpD.
2) Anthranilate <=> N-(5-Phospho-D-ribosyl)anthranilate. N-(5-Phospho-D-ribosyl)anthranilate + Diphosphate <=> Anthranilate + 5-Phospho-alpha-D-ribose 1-diphosphate (R01073, EC 2.4.2.18). Catalysed by anthranilate synthase/phosphoribosyltransferase: trpD.
3) N-(5-Phospho-D-ribosyl)anthranilate <=> 1-(2-Carboxyphenylamino)-1-deoxy-D-ribulose 5-phosphate (R03509, EC 5.3.1.24). Catalysed by indole-3-glycerol phosphate synthase / phosphoribosylanthranilate isomerase: trpC (EC042_1388).
4) 1-(2-Carboxyphenylamino)-1-deoxy-D-ribulose 5-phosphate <=> Indoleglycerol phosphate. 1-(2-Carboxyphenylamino)-1-deoxy-D-ribulose 5-phosphate <=> Indoleglycerol phosphate + CO2 + H2O (R03508, EC 4.1.1.48). Catalysed by indole-3-glycerol phosphate synthase / phosphoribosylanthranilate isomerase: trpC.
5) Indoleglycerol phosphate <=> L-Tryptophan. L-Serine + Indoleglycerol phosphate <=> L-Tryptophan + D-Glyceraldehyde 3-phosphate + H2O (R02722, EC 4.2.1.20). Catalysed by tryptophan synthase alpha chain: trpA (EC042_1386); tryptophan synthase beta chain: trpB (EC042_1387).

[Reaction sequence 11]
1) Acetyl-CoA + Oxaloacetate <=> Citrate. Citrate + CoA <=> Acetyl-CoA + H2O + Oxaloacetate (R00351, EC 2.3.3.1, 2.3.3.5). Catalysed by citrate synthase: gltA (EC042_0737); 2-methylcitrate synthase: prpC (EC042_0369).
2) Citrate <=> cis-Aconitate. Citrate <=> cis-Aconitate + H2O (R01325, EC 4.2.1.3). Catalysed by aconitate hydratase 2 / 2-methylisocitrate dehydratase: acnB (EC042_0117); aconitate hydratase A / 2-methylisocitrate dehydratase: acnA (EC042_1401).
3) cis-Aconitate <=> Isocitrate. Isocitrate <=> cis-Aconitate + H2O (R01900, EC 4.2.1.3). Catalysed by aconitate hydratase 2 / 2-methylisocitrate dehydratase: acnB; aconitate hydratase A / 2-methylisocitrate dehydratase: acnA.
4) Isocitrate <=> Glyoxylate. Isocitrate <=> Succinate + Glyoxylate (R00479, EC 4.1.3.1). Catalysed by isocitrate/methylisocitrate lyase: aceA (EC042_4377).
5) Acetyl-CoA + Glyoxylate <=> (S)-Malate. (S)-Malate + CoA <=> Acetyl-CoA + H2O + Glyoxylate (R00472, EC 2.3.3.9). Catalysed by malate synthase: glcB (EC042_3258), aceB (EC042_4376).
6) (S)-Malate <=> Oxaloacetate. (S)-Malate + NAD+ <=> Oxaloacetate + NADH + H+ (R00342, EC 1.1.1.37). Catalysed by malate dehydrogenase: mdh (EC042_3521).

[Reaction sequence 12]
1) L-Aspartate <=> 4-Phospho-L-aspartate. ATP + L-Aspartate <=> ADP + 4-Phospho-L-aspartate (R00480, EC 2.7.2.4). Catalysed by aspartate kinase: lysC (EC042_4393); bifunctional aspartokinase / homoserine dehydrogenase 1: thrA (EC042_0001); bifunctional aspartokinase / homoserine dehydrogenase 2: metL (EC042_4314).
2) 4-Phospho-L-aspartate <=> L-Aspartate 4-semialdehyde. L-Aspartate 4-semialdehyde + Orthophosphate + NADP+ <=> 4-Phospho-L-aspartate + NADPH + H+ (R02291, EC 1.2.1.11). Catalysed by aspartate-semialdehyde dehydrogenase: asd (EC042_3700).
3) L-Aspartate 4-semialdehyde <=> L-Homoserine. L-Homoserine + NAD+ <=> L-Aspartate 4-semialdehyde + NADH + H+ (R01773, EC 1.1.1.3). Catalysed by bifunctional aspartokinase / homoserine dehydrogenase 1: thrA; bifunctional aspartokinase / homoserine dehydrogenase 2: metL. Alternatively: L-Homoserine + NADP+ <=> L-Aspartate 4-semialdehyde + NADPH + H+ (R01775, EC 1.1.1.3). Catalysed by bifunctional aspartokinase / homoserine dehydrogenase 1: thrA; bifunctional aspartokinase / homoserine dehydrogenase 2: metL.
4) L-Homoserine <=> O-Phospho-L-homoserine. ATP + L-Homoserine <=> ADP + O-Phospho-L-homoserine (R01771, EC 2.7.1.39). Catalysed by homoserine kinase: thrB (EC042_0002).
5) O-Phospho-L-homoserine <=> L-Threonine. O-Phospho-L-homoserine + H2O <=> L-Threonine + Orthophosphate (R01466, EC 4.2.3.1). Catalysed by threonine synthase: thrC (EC042_0003).

[Reaction sequence 13]
1) L-Valine <=> 3-Methyl-2-oxobutanoic acid. Reaction R01214 (ilvE), as in step 5 of reaction sequence 2.
2) 3-Methyl-2-oxobutanoic acid <=> 2-Dehydropantoate. 5,10-Methylenetetrahydrofolate + 3-Methyl-2-oxobutanoic acid + H2O <=> Tetrahydrofolate + 2-Dehydropantoate (R01226, EC 2.1.2.11). Catalysed by 3-methyl-2-oxobutanoate hydroxymethyltransferase: panB (EC042_0135).
3) 2-Dehydropantoate <=> (R)-Pantoate. (R)-Pantoate + NADP+ <=> 2-Dehydropantoate + NADPH + H+ (R02472, EC 1.1.1.169). Catalysed by 2-dehydropantoate 2-reductase: panE (EC042_0463).
4) New starting compound: L-Aspartate <=> beta-Alanine. L-Aspartate <=> beta-Alanine + CO2 (R00489, EC 4.1.1.11, 4.1.1.15). Catalysed by aspartate 1-decarboxylase: panD (EC042_0130); glutamate decarboxylase: gadB (EC042_1625), gadA (EC042_3812).
5) (R)-Pantoate + beta-Alanine <=> Pantothenate. ATP + (R)-Pantoate + beta-Alanine <=> AMP + Diphosphate + Pantothenate (R02473, EC 6.3.2.1). Catalysed by pantoate--beta-alanine ligase: panC (EC042_0134).

[Reaction sequence 14]
1) 3-Methyl-2-oxobutanoic acid + Acetyl-CoA <=> alpha-Isopropylmalate. alpha-Isopropylmalate + CoA <=> Acetyl-CoA + 3-Methyl-2-oxobutanoic acid + H2O (R01213, EC 2.3.3.13). Catalysed by 2-isopropylmalate synthase: leuA (EC042_0077).
2) alpha-Isopropylmalate <=> (2R,3S)-3-Isopropylmalate. alpha-Isopropylmalate <=> 2-Isopropylmaleate + H2O (R03968, EC 4.2.1.33). Catalysed by 3-isopropylmalate/(R)-2-methylmalate dehydratase large subunit: leuC (EC042_0075); 3-isopropylmalate/(R)-2-methylmalate dehydratase small subunit: leuD (EC042_0074). Then: (2R,3S)-3-Isopropylmalate <=> 2-Isopropylmaleate + H2O (R04001, EC 4.2.1.33). Catalysed by 3-isopropylmalate/(R)-2-methylmalate dehydratase large subunit: leuC; 3-isopropylmalate/(R)-2-methylmalate dehydratase small subunit: leuD.
3) (2R,3S)-3-Isopropylmalate => 4-Methyl-2-oxopentanoate. (2R,3S)-3-Isopropylmalate + NAD+ <=> (2S)-2-Isopropyl-3-oxosuccinate + NADH + H+ (R04426, EC 1.1.1.85). Catalysed by 3-isopropylmalate dehydrogenase: leuB (EC042_0076). Then: 4-Methyl-2-oxopentanoate + CO2 <=> (2S)-2-Isopropyl-3-oxosuccinate (R01652). Non-enzymatic.

Name of this pathway: Biosynthesis of secondary metabolites - Escherichia coli O44:H18 042 (EAEC)
KEGG pathway elo01110
Class: Pathway map
